AGORA2 Clostridium bolteae 90A9: Vitamin A metabolism
Organism: Clostridium bolteae 90A9
4 reactions and 11 genes.

1. Retinol Dehydrogenase (All-Trans), EC 1.1.1.1, 1.1.1.105
   NAD+ + All-trans-Retinol ⇌ H+ + NADH + All-trans-Retinal  (cytosol)
   Genes: adhE [HMPREF1085_RS20620] or HMPREF1085_RS01255 or HMPREF1085_RS18845 [WP_002576709.1] or HMPREF1085_RS26640 or HMPREF1085_RS27285 [WP_002578033.1] or HMPREF1085_RS01650 [WP_002573978.1]

2. Retinol Isomerase (11-Cis), EC 5.2.1.7
   All-trans-Retinol ⇌ 11-cis-retinol  (cytosol)
   Genes: tpiA [WP_002574026.1] or HMPREF1085_RS15925 [WP_002576276.1] or HMPREF1085_RS16165 [WP_002576306.1]

3. Long-Chain-Alcohol O-Fatty-Acyltransferase, EC 2.3.1.75, 2.3.1.76, 2.3.1.135
   Palmitoyl-CoA (n-C16:0CoA) + 11-cis-retinol ⇌ 11-Cis-Retinyl-Palmitate + CoA  (cytosol)
   Genes: HMPREF1085_RS01060 [WP_002573872.1] or pta [HMPREF1085_RS06465] or HMPREF1085_RS01060 or pta [WP_002564327.1]

4. Acyl-CoA:retinol O-acyltransferase
   Acyl coenzyme A + All-trans-Retinol ⇌ Retinyl Ester + CoA + H+  (cytosol)
   Genes: HMPREF1085_RS01060 [WP_002573872.1] or HMPREF1085_RS01060 or pta [HMPREF1085_RS06465] or pta [WP_002564327.1]

Genes: HMPREF1085_RS01060, pta, adhE, HMPREF1085_RS01255, HMPREF1085_RS18845, HMPREF1085_RS26640, HMPREF1085_RS27285, HMPREF1085_RS01650, tpiA, HMPREF1085_RS15925, HMPREF1085_RS16165